One subsystem of 378_genome (pavan-kumar-s/community_modelling), a genome-scale metabolic model of an organism or community that the file does not name: 4 reactions.

1. CDP-choline:1,2-diacyl-sn-glycerol cholinephosphotransferase, EC 2.7.8.2, 2.7.8.16
   CDPcholine + 1,2-Diacyl-sn-glycerol -> H+ + CMP + Lecithin  (cytosol)

2. CDP-choline:1-alkyl-2-acetylglycerol cholinephosphotransferase, EC 2.7.8.2, 2.7.8.16
   CDPcholine + 1-Alkyl-2-acetyl-sn-glycerol <-> H+ + CMP + 2-Acetyl-1-alkyl-sn-glycero-3-phosphocholine  (cytosol)

3. CMP-N-trimethyl-2-aminoethylphosphonate:1,2-diacylglycerol cholinephosphotransferase, EC 2.7.8.2, 2.7.8.16
   CMP-2-trimethylaminoethylphosphonate + 1,2-Diacyl-sn-glycerol <-> H+ + CMP + Diacylglyceryl-2-trimethylaminoethylphosphonate  (cytosol)

4. rxn07266, EC 2.7.8.2, 2.7.8.16
   CDPcholine + 1-Alkyl-2-acylglycerol <-> H+ + CMP + 1-Radyl-2-acyl-sn-glycero-3-phosphocholine  (cytosol)

Subsystem: phosphatidylcholine resynthesis via glycerophosphocholine